One subsystem of SK_MEL_28_Zielinski_2017_core (PhysiCelldFBA/dfba_sbml_models), a genome-scale metabolic model of Homo sapiens: 6 reactions and 7 genes.
The model file names no subsystems; reactions are grouped by the subsystem or pathway that their identifiers have in BiGG, VMH, KEGG or MetaCyc, so a group may be only a fragment of its pathway.

reaction | equation | compartment | EC | gene rule | PMID
L-2-aminoadipate shuttle (cytosol/mitochondria) | L-2-Aminoadipate [cytosol] + 2-Oxoglutarate [mitochondrion] ⇌ 2-Oxoglutarate [cytosol] + L-2-Aminoadipate [mitochondrion] | several | - | SLC25A21 | -
2-aminoadipate transaminase, irreversible | L-2-Aminoadipate + 2-Oxoglutarate → 2-Oxoadipate + L-Glutamate | cytosol | - | AADAT or AADAT | -
2-Oxoadipate:lipoamde 2-oxidoreductase(decarboxylating and acceptor-succinylating) (mitochondria) | 2-Oxoadipate + CoA + NAD+ → CO2 + Glutaryl-CoA + NADH | mitochondrion | 1.2.1.52, 1.2.4.2, 1.8.1.4 | (DLD and PDHX and DLST and OGDH) or (DLD and PDHX and DLST and OGDH) | -
saccharopine dehydrogenase (NADP, L-lysine forming), mitochondrial | 2-Oxoglutarate + H+ + L-Lysine + NADH → H2O + NAD+ + L-Saccharopine | mitochondrion | 1.5.1.8 | AASS | -
saccharopine dehydrogenase (NAD, L-glutamate forming), mitochondrial | H2O + NAD+ + L-Saccharopine → L-2-Aminoadipate 6-semialdehyde + L-Glutamate + H+ + NADH | mitochondrion | 1.5.1.10, 1.5.1.9 | AASS | -
L-aminoadipate-semialdehyde dehydrogenase (NADH), mitochondrial | L-2-Aminoadipate 6-semialdehyde + H2O + NAD+ → L-2-Aminoadipate + 2 H+ + NADH | mitochondrion | 1.2.1.31 | - | -

Subsystem: Lysine metabolism